2-Oxocarboxylic acid metabolism - Desulfurococcus amylolyticus DSM 16532
KEGG pathway dfd01210
Organism: Desulfurococcus amylolyticus DSM 16532 (Prokaryotes > Archaea > Thermoproteota > Desulfurococcus)
Derived from the reference map by orthology, which does not show that the pathway is active here.
Class: Pathway map

2-Oxocarboxylic acids, also called 2-oxo acids and alpha-keto acids, are the most elementary set of metabolites that includes pyruvate (2-oxopropanoate), 2-oxobutanoate, oxaloacetate (2-oxosuccinate) and 2-oxoglutarate. This diagram illustrates the architecture of chain extension and modification reaction modules for 2-oxocarboxylic acids. The chain extension module RM001 is a tricarboxylic pathway where acetyl-CoA derived carbon is used to extend the chain length by one. The chain modification modules RM002 (including RM032) and RM033, together with a reductive amination step (RC00006 or RC00036), generate basic and branched-chain amino acids, respectively. The modification module RM030 is used in the biosynthesis of glucosinolates, a class of plant secondary metabolites, for conversion to oxime followed by addition of thio-glucose moiety. Furthermore, the chain extension from 2-oxoadipate to 2-oxosuberate is followed by coenzyme B biosynthesis in methonogenic archaea.

## Reactions
Links 2-Oxoglutarate + L-Phenylalanine and L-Glutamate + Phenylpyruvate. L-Phenylalanine + 2-Oxoglutarate <=> Phenylpyruvate + L-Glutamate (R00694, EC 2.6.1.1). Catalysed by aspartate aminotransferase: Desfe_0590.
Links 2-Oxoglutarate + L-Tyrosine and L-Glutamate + 3-(4-Hydroxyphenyl)pyruvate. L-Tyrosine + 2-Oxoglutarate <=> 3-(4-Hydroxyphenyl)pyruvate + L-Glutamate (R00734, EC 2.6.1.1). Catalysed by aspartate aminotransferase: Desfe_0590.
2-Oxoglutarate => Succinyl-CoA. 2 Reduced ferredoxin + Succinyl-CoA + CO2 + 2 H+ <=> 2 Oxidized ferredoxin + 2-Oxoglutarate + CoA (R01197, EC 1.2.7.11, 1.2.7.3). Catalysed by 2-oxoglutarate/2-oxoacid ferredoxin oxidoreductase subunit alpha: Desfe_0475, Desfe_0499; 2-oxoglutarate/2-oxoacid ferredoxin oxidoreductase subunit beta: Desfe_0474, Desfe_0498; 2-oxoglutarate ferredoxin oxidoreductase subunit delta: Desfe_0500; 2-oxoglutarate ferredoxin oxidoreductase subunit gamma: Desfe_0497.
2-Oxoglutarate => Succinyl-CoA. 2-Oxoglutarate + CoA + NAD+ <=> Succinyl-CoA + CO2 + NADH + H+ (R08549, EC 1.2.1.105). Catalysed by dihydrolipoyl dehydrogenase: Desfe_0667.
2-Oxoadipate => Glutaryl-CoA. 2-Oxoadipate + CoA + NAD+ <=> Glutaryl-CoA + CO2 + NADH + H+ (R01933, EC 1.2.1.-). Catalysed by dihydrolipoyl dehydrogenase: Desfe_0667.
2-Oxoadipate <=> L-2-Aminoadipate. L-2-Aminoadipate + 2-Oxoglutarate <=> 2-Oxoadipate + L-Glutamate (R01939, EC 2.6.1.39). Catalysed by 2-aminoadipate transaminase: Desfe_0370, Desfe_0841.
Pyruvate => Acetyl-CoA. Pyruvate + CoA + NAD+ <=> Acetyl-CoA + CO2 + NADH + H+ (R00209, EC 1.2.1.104). Catalysed by dihydrolipoyl dehydrogenase: Desfe_0667.
Pyruvate => Acetyl-CoA. 2 Reduced ferredoxin + Acetyl-CoA + CO2 + 2 H+ <=> 2 Oxidized ferredoxin + Pyruvate + CoA (R01196, EC 1.2.7.1, 1.2.7.11). Catalysed by pyruvate ferredoxin oxidoreductase alpha subunit: Desfe_0503, Desfe_1298; pyruvate ferredoxin oxidoreductase beta subunit: Desfe_0502, Desfe_1299; pyruvate ferredoxin oxidoreductase delta subunit: Desfe_0504, Desfe_1297; pyruvate ferredoxin oxidoreductase gamma subunit: Desfe_0505, Desfe_1296; 2-oxoglutarate/2-oxoacid ferredoxin oxidoreductase subunit alpha: Desfe_0475, Desfe_0499; 2-oxoglutarate/2-oxoacid ferredoxin oxidoreductase subunit beta: Desfe_0474, Desfe_0498.
3-Methyl-2-oxobutanoic acid => 2-Methylpropanoyl-CoA. 3-Methyl-2-oxobutanoic acid + CoA + NAD+ <=> 2-Methylpropanoyl-CoA + CO2 + NADH + H+ (R01210, EC 1.2.1.25). Catalysed by dihydrolipoyl dehydrogenase: Desfe_0667.
2-Oxobutanoate => Propanoyl-CoA. 2 Oxidized ferredoxin + 2-Oxobutanoate + CoA <=> 2 Reduced ferredoxin + Propanoyl-CoA + CO2 + 2 H+ (R01199, EC 1.2.7.1). Catalysed by pyruvate ferredoxin oxidoreductase alpha subunit: Desfe_0503, Desfe_1298; pyruvate ferredoxin oxidoreductase beta subunit: Desfe_0502, Desfe_1299; pyruvate ferredoxin oxidoreductase delta subunit: Desfe_0504, Desfe_1297; pyruvate ferredoxin oxidoreductase gamma subunit: Desfe_0505, Desfe_1296.
(S)-3-Methyl-2-oxopentanoic acid => (S)-2-Methylbutanoyl-CoA. (S)-3-Methyl-2-oxopentanoic acid + CoA + NAD+ <=> (S)-2-Methylbutanoyl-CoA + CO2 + NADH + H+ (R03171, EC 1.2.1.25). Catalysed by dihydrolipoyl dehydrogenase: Desfe_0667.
Oxaloacetate <=> L-Aspartate. L-Aspartate + 2-Oxoglutarate <=> Oxaloacetate + L-Glutamate (R00355, EC 2.6.1.1). Catalysed by aspartate aminotransferase: Desfe_0590.
4-Methyl-2-oxopentanoate => 3-Methylbutanoyl-CoA. 4-Methyl-2-oxopentanoate + CoA + NAD+ <=> 3-Methylbutanoyl-CoA + CO2 + NADH + H+ (R01651, EC 1.2.1.25). Catalysed by dihydrolipoyl dehydrogenase: Desfe_0667.
L-Alanine <=> Pyruvate. L-Alanine + Glyoxylate <=> Pyruvate + Glycine (R00369, EC 2.6.1.44, 2.6.1.-). Catalysed by alanine-glyoxylate transaminase / serine-glyoxylate transaminase / serine-pyruvate transaminase: Desfe_1253; 2-aminoadipate transaminase: Desfe_0370, Desfe_0841.

## Modules complete in this genome
Pyruvate oxidation, pyruvate => acetyl-CoA (M00307)
